One subsystem of EMBL GEMs Lactobacillus paracasei ATCC 334, a genome-scale metabolic model of Lactobacillus paracasei ATCC 334: 4 reactions and 4 genes.
The model file names no subsystems; reactions are grouped by the subsystem or pathway that their identifiers have in BiGG, VMH, KEGG or MetaCyc, so a group may be only a fragment of its pathway.

reaction | equation | compartment | EC | gene rule | PMID
Gamma-hydroxybutyrate dehydrogenase (NADPH) | H+ + NADPH + Succinic semialdehyde ⇌ Gamma-hydroxybutyrate + NADP+ | cytosol | 1.1.1.-, 1.1.1. | YP_808022.1 | -
Isobutyryl-CoA mutase | Butanoyl-CoA ⇌ Isobutyryl-CoA | cytosol | 5.4.99.13 | - | -
Inositol 2-dehydrogenase | Myo-Inositol + NAD+ → H+ + NADH + 2-Inosose | cytosol | 1.1.1.18 | YP_806311.1 or YP_806368.1 | -
Pyruvate,phosphate dikinase. | ATP + Phosphate + Pyruvate → AMP + H+ + Phosphoenolpyruvate + Diphosphate | cytosol | 2.7.9.1 | YP_807520.1 | -

Subsystem: Central Metabolism